Pathway: Biosynthesis of nucleotide sugars - Pandoraea commovens
KEGG pathway pcom01250
Organism: Pandoraea commovens (Prokaryotes > Bacteria > Betaproteobacteria > Pandoraea)
Genes are placed on KEGG's reference pathway by orthology. The organism may not use every step.
Class: Pathway map

UDP-MurNAc biosynthesis, Fru-6P => UDP-MurNAc (module M00995, complete in this genome):
1. D-Fructose 6-phosphate => D-Glucosamine 6-phosphate. L-Glutamine + D-Fructose 6-phosphate <=> L-Glutamate + D-Glucosamine 6-phosphate (R00768, EC 2.6.1.16). Catalysed by glutamine---fructose-6-phosphate transaminase (isomerizing): glmS (NTU39_01970), glmS (NTU39_09250).
2. D-Glucosamine 6-phosphate => alpha-D-Glucosamine 1-phosphate. alpha-D-Glucosamine 1-phosphate <=> D-Glucosamine 6-phosphate (R02060, EC 5.4.2.10). Catalysed by phosphoglucosamine mutase: glmM (NTU39_18070).
3. alpha-D-Glucosamine 1-phosphate => N-Acetyl-alpha-D-glucosamine 1-phosphate. Acetyl-CoA + alpha-D-Glucosamine 1-phosphate <=> CoA + N-Acetyl-alpha-D-glucosamine 1-phosphate (R05332, EC 2.3.1.157). Catalysed by bifunctional UDP-N-acetylglucosamine pyrophosphorylase / glucosamine-1-phosphate N-acetyltransferase: glmU (NTU39_01965).
4. N-Acetyl-alpha-D-glucosamine 1-phosphate => UDP-N-acetyl-alpha-D-glucosamine. UTP + N-Acetyl-alpha-D-glucosamine 1-phosphate <=> Diphosphate + UDP-N-acetyl-alpha-D-glucosamine (R00416, EC 2.7.7.23). Catalysed by bifunctional UDP-N-acetylglucosamine pyrophosphorylase / glucosamine-1-phosphate N-acetyltransferase: glmU.
5. UDP-N-acetyl-alpha-D-glucosamine => UDP-N-acetyl-3-(1-carboxyvinyl)-D-glucosamine. Phosphoenolpyruvate + UDP-N-acetyl-alpha-D-glucosamine <=> UDP-N-acetyl-3-(1-carboxyvinyl)-D-glucosamine + Orthophosphate (R00660, EC 2.5.1.7). Catalysed by UDP-N-acetylglucosamine 1-carboxyvinyltransferase: NTU39_22600, murA (NTU39_24745).
6. UDP-N-acetyl-3-(1-carboxyvinyl)-D-glucosamine => UDP-N-acetylmuramate. UDP-N-acetylmuramate + NAD+ <=> UDP-N-acetyl-3-(1-carboxyvinyl)-D-glucosamine + NADH + H+ (R03191, EC 1.3.1.98). Catalysed by UDP-N-acetylmuramate dehydrogenase: murB (NTU39_21250). Alternatively: UDP-N-acetylmuramate + NADP+ <=> UDP-N-acetyl-3-(1-carboxyvinyl)-D-glucosamine + NADPH + H+ (R03192, EC 1.3.1.98). Catalysed by UDP-N-acetylmuramate dehydrogenase: murB.

ADP-LDmanHep biosynthesis, sedoheptulose-7P => ADP-LDmanHep (module M00064, complete in this genome):
1. Sedoheptulose 7-phosphate <=> D-glycero-beta-D-manno-Heptose 7-phosphate (R05645, EC 5.3.1.28). Catalysed by D-sedoheptulose 7-phosphate isomerase: NTU39_25810.
2. D-glycero-beta-D-manno-Heptose 7-phosphate => D-glycero-beta-D-manno-Heptose 1,7-bisphosphate. ATP + D-glycero-beta-D-manno-Heptose 7-phosphate <=> ADP + D-glycero-beta-D-manno-Heptose 1,7-bisphosphate (R05646, EC 2.7.1.167). Catalysed by D-glycero-beta-D-manno-heptose-7-phosphate kinase: rfaE1 (NTU39_07280).
3. D-glycero-beta-D-manno-Heptose 1,7-bisphosphate => D-glycero-beta-D-manno-Heptose 1-phosphate. D-glycero-beta-D-manno-Heptose 1,7-bisphosphate + H2O <=> D-glycero-beta-D-manno-Heptose 1-phosphate + Orthophosphate (R05647, EC 3.1.3.82). Catalysed by D-glycero-D-manno-heptose 1,7-bisphosphate phosphatase: gmhB (NTU39_23385).
4. D-glycero-beta-D-manno-Heptose 1-phosphate => ADP-D-glycero-beta-D-manno-heptose. ATP + D-glycero-beta-D-manno-Heptose 1-phosphate <=> Diphosphate + ADP-D-glycero-beta-D-manno-heptose (R05644, EC 2.7.7.70). Catalysed by D-glycero-beta-D-manno-heptose 1-phosphate adenylyltransferase: rfaE2 (NTU39_02640).
5. ADP-D-glycero-beta-D-manno-heptose <=> ADP-L-glycero-beta-D-manno-heptose (R05176, EC 5.1.3.20). Catalysed by ADP-L-glycero-D-manno-heptose 6-epimerase: rfaD (NTU39_07285).

CMP-KDO biosynthesis, ribulose-5P => CMP-KDO (module M00063, complete in this genome):
1. D-Ribulose 5-phosphate => D-Arabinose 5-phosphate. D-Arabinose 5-phosphate <=> D-Ribulose 5-phosphate (R01530, EC 5.3.1.13). Catalysed by arabinose-5-phosphate isomerase: NTU39_03310.
2. D-Arabinose 5-phosphate => 3-Deoxy-D-manno-octulosonate 8-phosphate. 3-Deoxy-D-manno-octulosonate 8-phosphate + Orthophosphate <=> Phosphoenolpyruvate + D-Arabinose 5-phosphate + H2O (R03254, EC 2.5.1.55). Catalysed by 2-dehydro-3-deoxyphosphooctonate aldolase (KDO 8-P synthase): kdsA (NTU39_10145).
3. 3-Deoxy-D-manno-octulosonate 8-phosphate => 3-Deoxy-D-manno-octulosonate. 3-Deoxy-D-manno-octulosonate 8-phosphate + H2O <=> 3-Deoxy-D-manno-octulosonate + Orthophosphate (R03350, EC 3.1.3.45). Catalysed by 3-deoxy-D-manno-octulosonate 8-phosphate phosphatase (KDO 8-P phosphatase): NTU39_03305.
4. 3-Deoxy-D-manno-octulosonate => CMP-3-deoxy-D-manno-octulosonate. CTP + 3-Deoxy-D-manno-octulosonate <=> Diphosphate + CMP-3-deoxy-D-manno-octulosonate (R03351, EC 2.7.7.38). Catalysed by 3-deoxy-manno-octulosonate cytidylyltransferase (CMP-KDO synthetase): kdsB (NTU39_21195).

dTDP-L-Rha biosynthesis, Glc-1P => dTDP-L-Rha (module M00793, complete in this genome):
1. D-Glucose 1-phosphate => dTDP-glucose. dTTP + D-Glucose 1-phosphate <=> Diphosphate + dTDP-glucose (R02328, EC 2.7.7.24). Catalysed by glucose-1-phosphate thymidylyltransferase: rfbA (NTU39_20595).
2. dTDP-glucose => dTDP-4-oxo-6-deoxy-D-glucose. dTDP-glucose <=> dTDP-4-oxo-6-deoxy-D-glucose + H2O (R06513, EC 4.2.1.46). Catalysed by dTDP-glucose 4,6-dehydratase: rfbB (NTU39_20600), NTU39_23155.
3. dTDP-4-oxo-6-deoxy-D-glucose <=> dTDP-4-dehydro-beta-L-rhamnose (R06514, EC 5.1.3.13). Catalysed by dTDP-4-dehydrorhamnose 3,5-epimerase: rfbC (NTU39_20590).
4. dTDP-4-dehydro-beta-L-rhamnose => dTDP-L-rhamnose. dTDP-L-rhamnose + NADP+ <=> dTDP-4-dehydro-beta-L-rhamnose + NADPH + H+ (R02777, EC 1.1.1.133). Catalysed by dTDP-4-dehydrorhamnose reductase: rfbD (NTU39_11415).

UDP-MurNAc biosynthesis, anhMurNAc => UDP-MurNAc (module M00996, complete in this genome):
1. 1,6-Anhydro-N-acetyl-beta-muramate => N-Acetylmuramic acid 6-phosphate. ATP + 1,6-Anhydro-N-acetyl-beta-muramate + H2O <=> ADP + N-Acetylmuramic acid 6-phosphate (R12755, EC 2.7.1.170). Catalysed by anhydro-N-acetylmuramic acid kinase: NTU39_04850.
2. N-Acetylmuramic acid 6-phosphate => N-Acetylmuramate. N-Acetylmuramic acid 6-phosphate + H2O <=> N-Acetylmuramate + Orthophosphate (R11785, EC 3.1.3.105). Catalysed by N-acetyl-D-muramate 6-phosphate phosphatase: NTU39_09580.
3. N-Acetylmuramate => N-Acetylmuramic acid alpha-1-phosphate. N-Acetylmuramate + ATP <=> N-Acetylmuramic acid alpha-1-phosphate + ADP (R11024, EC 2.7.1.221). Catalysed by N-acetylmuramate 1-kinase: NTU39_23435.
4. N-Acetylmuramic acid alpha-1-phosphate => UDP-N-acetylmuramate. N-Acetylmuramic acid alpha-1-phosphate + UTP <=> UDP-N-acetylmuramate + Diphosphate (R11025, EC 2.7.7.99). Catalysed by N-acetyl-alpha-D-muramate 1-phosphate uridylyltransferase: NTU39_23440.

UDP-Glc biosynthesis, Glc => UDP-Glc (module M00549, complete in this genome):
1. alpha-D-Glucose => alpha-D-Glucose 6-phosphate. ATP + alpha-D-Glucose <=> ADP + alpha-D-Glucose 6-phosphate (R01786, EC 2.7.1.2). Catalysed by glucokinase: NTU39_06800.
2. alpha-D-Glucose 6-phosphate => D-Glucose 1-phosphate. D-Glucose 1-phosphate <=> alpha-D-Glucose 6-phosphate (R00959, EC 5.4.2.2). Catalysed by phosphoglucomutase: pgm (NTU39_13365); phosphomannomutase / phosphoglucomutase: NTU39_22990.
3. D-Glucose 1-phosphate => UDP-glucose. UTP + D-Glucose 1-phosphate <=> Diphosphate + UDP-glucose (R00289, EC 2.7.7.9). Catalysed by UTP--glucose-1-phosphate uridylyltransferase: galU (NTU39_17640).

UDP-QuiNAc biosynthesis, UDP-GlcNAc => UDP-QuiNAc (module M01009, complete in this genome):
1. UDP-N-acetyl-alpha-D-glucosamine => UDP-2-acetamido-4-dehydro-2,6-dideoxyglucose. UDP-N-acetyl-alpha-D-glucosamine <=> UDP-2-acetamido-4-dehydro-2,6-dideoxyglucose + H2O (R10266, EC 4.2.1.135). Catalysed by UDP-N-acetylglucosamine 4,6-dehydratase: NTU39_25665.
2. UDP-2-acetamido-4-dehydro-2,6-dideoxyglucose => UDP-2-acetamido-2,6-dideoxy-alpha-D-glucose. UDP-2-acetamido-4-dehydro-2,6-dideoxyglucose + NADPH + H+ <=> UDP-2-acetamido-2,6-dideoxy-alpha-D-glucose + NADP+ (R12556, EC 1.1.1.426). Catalysed by UDP-N-acetyl-alpha-D-quinovosamine dehydrogenase: NTU39_25675. Alternatively: UDP-2-acetamido-4-dehydro-2,6-dideoxyglucose + NADH + H+ <=> UDP-2-acetamido-2,6-dideoxy-alpha-D-glucose + NAD+ (R12760, EC 1.1.1.426). Catalysed by UDP-N-acetyl-alpha-D-quinovosamine dehydrogenase: NTU39_25675.

GDP-Man biosynthesis, Fru-6P => GDP-Man (module M01000, complete in this genome):
1. D-Fructose 6-phosphate <=> D-Mannose 6-phosphate. D-Mannose 6-phosphate <=> D-Fructose 6-phosphate (R00772, EC 5.3.1.8). Catalysed by mannose-1-phosphate guanylyltransferase / mannose-6-phosphate isomerase: NTU39_25250.
2. D-Mannose 6-phosphate <=> D-Mannose 1-phosphate (R01818, EC 5.4.2.8). Catalysed by phosphomannomutase / phosphoglucomutase: NTU39_22990.
3. D-Mannose 1-phosphate => GDP-mannose. GTP + D-Mannose 1-phosphate <=> Diphosphate + GDP-mannose (R00885, EC 2.7.7.13). Catalysed by mannose-1-phosphate guanylyltransferase / mannose-6-phosphate isomerase: NTU39_25250.

CDP-Abe biosynthesis, Glc-1P => CDP-Abe (module M01030, partly present):
1. D-Glucose 1-phosphate => CDP-glucose. CTP + D-Glucose 1-phosphate <=> Diphosphate + CDP-glucose (R00956, EC 2.7.7.33). Catalysed by glucose-1-phosphate cytidylyltransferase: rfbF (NTU39_23175).
2. CDP-glucose => CDP-4-dehydro-6-deoxy-D-glucose. CDP-glucose <=> CDP-4-dehydro-6-deoxy-D-glucose + H2O (R02426, EC 4.2.1.45). Catalysed by CDP-glucose 4,6-dehydratase: rfbG (NTU39_23170).
3. CDP-4-dehydro-6-deoxy-D-glucose => CDP-4-dehydro-3,6-dideoxy-D-glucose. CDP-4-dehydro-3,6-dideoxy-D-glucose + NAD+ + H2O <=> CDP-4-dehydro-6-deoxy-D-glucose + NADH + H+ (R03391, EC 1.17.1.1). Catalysed by CDP-4-dehydro-6-deoxyglucose reductase, E3: NTU39_17930, NTU39_20930. Alternatively: CDP-4-dehydro-3,6-dideoxy-D-glucose + NADP+ + H2O <=> CDP-4-dehydro-6-deoxy-D-glucose + NADPH + H+ (R03392, EC 1.17.1.1). Catalysed by CDP-4-dehydro-6-deoxyglucose reductase, E3: NTU39_17930, NTU39_20930.
4. CDP-4-dehydro-3,6-dideoxy-D-glucose => CDP-abequose. Reaction R08711. No gene is listed for this step.

GDP-DDmanHep biosynthesis, sedoheptulose-7P => GDP-DDmanHep (module M01028, partly present):
1. Sedoheptulose 7-phosphate <=> D-glycero-alpha-D-manno-Heptose 7-phosphate (R09769, EC 5.3.1.28). Catalysed by D-sedoheptulose 7-phosphate isomerase: NTU39_25810.
2. D-glycero-alpha-D-manno-Heptose 7-phosphate => D-glycero-alpha-D-manno-Heptose 1,7-bisphosphate. Reaction R09770. No gene is listed for this step.
3. D-glycero-alpha-D-manno-Heptose 1,7-bisphosphate => D-glycero-alpha-D-manno-Heptose 1-phosphate. D-glycero-alpha-D-manno-Heptose 1,7-bisphosphate + H2O <=> D-glycero-alpha-D-manno-Heptose 1-phosphate + Orthophosphate (R09771, EC 3.1.3.83). Catalysed by D-glycero-D-manno-heptose 1,7-bisphosphate phosphatase: gmhB.
4. D-glycero-alpha-D-manno-Heptose 1-phosphate => GDP-D-glycero-alpha-D-manno-heptose. Reaction R09772. No gene is listed for this step.

Further reactions:
- UDP-glucose => UDP-glucuronate. UDP-glucose + H2O + 2 NAD+ <=> UDP-glucuronate + 2 NADH + 2 H+ (R00286, EC 1.1.1.22). Catalysed by UDPglucose 6-dehydrogenase: NTU39_07275, NTU39_25725.
- UDP-N-acetyl-alpha-D-glucosamine <=> UDP-N-acetyl-D-mannosamine (R00420, EC 5.1.3.14). Catalysed by UDP-N-acetylglucosamine 2-epimerase (non-hydrolysing): wecB (NTU39_25380).
- UDP-glucose <=> UDP-alpha-D-galactose (R00291, EC 5.1.3.2). Catalysed by UDP-glucose 4-epimerase: galE (NTU39_12540).
- dTDP-6-deoxy-beta-L-talose <=> dTDP-L-rhamnose (R10279, EC 5.1.3.25). Catalysed by dTDP-L-rhamnose 4-epimerase: NTU39_25690.
- alpha-D-Glucose 6-phosphate <=> D-Fructose 6-phosphate (R13199, EC 5.3.1.9). Catalysed by glucose-6-phosphate isomerase: pgi (NTU39_15430).
- N-Acetyl-D-glucosamine => N-Acetyl-alpha-D-glucosamine 1-phosphate. N-Acetyl-D-glucosamine + ATP <=> N-Acetyl-alpha-D-glucosamine 1-phosphate + ADP (R08968, EC 2.7.1.162, 2.7.1.-). Catalysed by N-acetylmuramate 1-kinase: NTU39_23435.
- D-Fructose => D-Fructose 6-phosphate. ATP + D-Fructose <=> ADP + D-Fructose 6-phosphate (R00760, EC 2.7.1.4). Catalysed by fructokinase: NTU39_06530.

Modules complete in this genome:
- CMP-KDO biosynthesis, ribulose-5P => CMP-KDO (M00063)
- ADP-LDmanHep biosynthesis, sedoheptulose-7P => ADP-LDmanHep (M00064)
- UDP-Glc biosynthesis, Glc => UDP-Glc (M00549)
- dTDP-L-Rha biosynthesis, Glc-1P => dTDP-L-Rha (M00793)
- UDP-GlcNAc biosynthesis, prokaryotes, Fru-6P => UDP-GlcNAc (M00909)
- UDP-MurNAc biosynthesis, Fru-6P => UDP-MurNAc (M00995)
- UDP-QuiNAc biosynthesis, UDP-GlcNAc => UDP-QuiNAc (M01009)
- UDP-MurNAc biosynthesis, anhMurNAc => UDP-MurNAc (M00996)
- GDP-Man biosynthesis, Fru-6P => GDP-Man (M01000)
